One subsystem of AGORA2 Escherichia coli O104 H4 str Ec11 4987, a genome-scale metabolic model of Escherichia coli O104 H4 str Ec11 4987, version 2.01: 86 reactions and 74 genes.

reaction | equation | compartment | EC | gene rule | PMID
2,3-Cyclic UMP 3-nucleotidohydrolase | 2,3-cyclic UMP(1-) + H2O => 3-UMP(2-) + H+ | cytosol | 3.1.4.16 | BAE69_RS15740 | -
2,3-Cyclic CMP 3-nucleotidohydrolase | 2,3-Cyclic CMP + H2O => 3-cmp + H+ | cytosol | 3.1.4.16 | BAE69_RS15740 | -
2,3-Cyclic AMP 3-nucleotidohydrolase | 2,3-Cyclic AMP + H2O => 3-AMP(2-) + H+ | cytosol | 3.1.4.16 | BAE69_RS15740 | -
2,3-Cyclic GMP 3-nucleotidohydrolase | 2,3-Cyclic GMP + H2O => 3-GMP + H+ | cytosol | 3.1.4.16 | BAE69_RS15740 | -
Adenylate Kinase | AMP + ATP <=> 2 ADP | cytosol | 2.7.4.3 | 1240763.3.3874_17.peg | -
Adentylate Kinase (GTP) | AMP + GTP <=> ADP + GDP | cytosol | 2.7.4.10, 2.7.4.4 | 1240763.3.3874_17.peg | -
Adenylate Cyclase | ATP => 3,5-cyclic AMP(1-) + Diphosphate | cytosol | 4.6.1.1 | (BAE69_RS13380 or BAE69_RS09080 or WP_000281680.1) or (BAE69_RS09080 or WP_000281680.1 or BAE69_RS13380) | -
3, 5-Cyclic-Nucleotide Phosphodiesterase | 3,5-cyclic AMP(1-) + H2O => AMP + H+ | cytosol | 3.1.4.17, 3.1.4.53 | BAE69_RS08965 | -
ADPribose Diphosphatase | ADPribose + H2O => AMP + 2 H+ + alpha-D-Ribose 5-phosphate | cytosol | 3.6.1.13 | BAE69_RS08975 or WP_000917117.1 | -
AMP nucleosidase | AMP + H2O => Adenine + alpha-D-Ribose 5-phosphate | cytosol | 3.2.2.4 | WP_001060231.1 or BAE69_RS02950 | -
adenine deaminase | Adenine + H2O + H+ => Hypoxanthine + Ammonium | cytosol | 3.5.4.2 | WP_001065695.1 or BAE69_RS12655 | -
hypoxanthine dehydrogenase | H2O + Hypoxanthine + NAD+ => H+ + NADH + Xanthine | cytosol | 1.17.1.4 | BAE69_RS18355 or BAE69_RS07620 or BAE69_RS07625 or BAE69_RS07630 | -
Purine-Nucleoside Phosphorylase (Xanthosine) | phosphate + xanthosine <=> alpha-D-Ribose 1-phosphate + Xanthine | cytosol | 2.4.2.-, 2.4.2.1 | BAE69_RS16725 or BAE69_RS05320 or (WP_000224877.1 or WP_000084573.1) | -
Purine-Nucleoside Phosphorylase (Adenosine) | Adenosine + phosphate <=> Adenine + alpha-D-Ribose 1-phosphate | cytosol | 2.4.2.1 | BAE69_RS16725 or BAE69_RS05320 or (WP_000084573.1 or WP_000224877.1) | -
Ap4A hydrolase | P(1),P(4)-bis(5-adenosyl) tetraphosphate(4-) + H2O => 2 ADP + 2 H+ | cytosol | 3.6.1.41 | BAE69_RS17080 | -
3, 5-Bisphosphate Nucleotidase | H2O + adenosine 3,5-bismonophosphate(4-) => AMP + phosphate | cytosol | 3.1.3.7, 3.1.3.97 | BAE69_RS15745 | -
3,5-Cyclic-nucleotide 5-nucleotidohydrolase | 3,5-Cyclic nucleotide + H2O <=> Nucleoside 5-phosphate | cytosol | - | BAE69_RS08965 | -
ATPcytidine 5-Phosphotransferase | ATP + Cytidine => ADP + CMP + H+ | cytosol | 2.7.1.213, 2.7.1.48 | BAE69_RS03510 or WP_001295424.1 or (BAE69_RS07240 or WP_000808376.1) | -
cytidine kinase (GTP) | Cytidine + GTP => CMP + GDP + H+ | cytosol | 2.7.1.213, 2.7.1.48 | BAE69_RS03510 or WP_001295424.1 or (WP_000808376.1 or BAE69_RS07240) | -
Cytidylate Kinase (CMP) | ATP + CMP <=> ADP + CDP | cytosol | 2.7.4.14, 2.7.4.25 | WP_000125016.1 or BAE69_RS21775 | -
adenylate kinase (CTP) | AMP + CTP <=> ADP + CDP | cytosol | - | 1240763.3.3874_17.peg | -
Nucleoside-Diphosphate Kinase (ATP:CDP) | ATP + CDP <=> ADP + CTP | cytosol | 2.7.4.6 | BAE69_RS05865 or WP_000963837.1 | -
dCTP deaminase | CTP + H2O + H+ => Ammonium + UTP | cytosol | 3.5.4.13 | BAE69_RS03505 or WP_001234767.1 | -
CTP Synthase (NH3) | ATP + Ammonium + UTP => ADP + CTP + 2 H+ + phosphate | cytosol | 6.3.4.2 | BAE69_RS07120 or (WP_000207685.1 or BAE69_RS09705) | -
ribonucleoside-triphosphate reductase (CTP) | CTP + Reduced thioredoxin => dCTP + H2O + Oxidized thioredoxin | cytosol | 1.17.4.2 | BAE69_RS15855 | -
adenylate kinase (dCTP) | AMP + dCTP <=> ADP + dCDP | cytosol | - | 1240763.3.3874_17.peg | -
Cytidylate Kinase (dCMP) | ATP + dCMP <=> ADP + dCDP | cytosol | 2.7.4.13, 2.7.4.14, 2.7.4.25 | WP_000125016.1 or BAE69_RS21775 | -
Nucleoside-Diphosphate Kinase (ATP:dCDP) | ATP + dCDP <=> ADP + dCTP | cytosol | 2.7.4.6 | BAE69_RS05865 or WP_000963837.1 | -
dCTP deaminase | dCTP + H2O + H+ => dUTP + Ammonium | cytosol | 3.5.4.13 | WP_001234767.1 or BAE69_RS03505 | -
adenylate kinase (dUTP) | AMP + dUTP <=> ADP + dUDP | cytosol | - | 1240763.3.3874_17.peg | -
Nucleoside-Diphosphate Kinase (ATP:dUDP) | ATP + dUDP <=> ADP + dUTP | cytosol | 2.7.4.6 | BAE69_RS05865 or WP_000963837.1 | -
ATP:dUMP Phosphotransferase | ATP + dUMP <=> ADP + dUDP | cytosol | 3.2.1.18 | WP_001295237.1 or BAE69_RS12250 or BAE69_RS14890 | -
UTPcytidine 5-phosphotransferase | Cytidine + UTP => CMP + H+ + UDP | cytosol | 2.7.1.48 | BAE69_RS03510 or WP_001295424.1 or (BAE69_RS07240 or WP_000808376.1) | -
Nucleoside-Diphosphate Kinase (ATP:UDP) | ATP + UDP <=> ADP + UTP | cytosol | 2.7.4.6 | 1240763.3.1155_16.peg | -
ribonucleoside-triphosphate reductase (UTP) | Reduced thioredoxin + UTP => dUTP + H2O + Oxidized thioredoxin | cytosol | 1.17.4.2 | BAE69_RS15855 | -
Uridine triphosphate:AMP phosphotransferase | AMP + UTP <=> ADP + UDP | cytosol | 2.7.4.10 | 1240763.3.3874_17.peg | -
Ribonucleoside-Diphosphate Reductase (CDP) | CDP + Reduced thioredoxin => dCDP + H2O + Oxidized thioredoxin | cytosol | 1.17.4.1 | BAE69_RS04355 or (BAE69_RS06550 and BAE69_RS06540 and BAE69_RS06545) or BAE69_RS04350 | -
Deoxyguanylate Kinase (dGMP:ATP) | ATP + dGMP <=> ADP + dGDP | cytosol | 2.7.4.12, 2.7.4.13, 2.7.4.8 | (WP_001295237.1 or BAE69_RS14890 or BAE69_RS12250) or (WP_001295237.1 or BAE69_RS12250 or BAE69_RS14890) | -
adenylate kinase (dGTP) | AMP + dGTP <=> ADP + dGDP | cytosol | - | 1240763.3.3874_17.peg | -
Nucleoside-Diphosphate Kinase (ATP:dGDP) | ATP + dGDP <=> ADP + dGTP | cytosol | 2.7.4.6 | BAE69_RS05865 or WP_000963837.1 | -
Nucleoside triphosphate tripolyhydrolase | dGTP + H2O => Deoxyguanosine + triphosphate(5-) | cytosol | 3.1.5.1 | WP_000057094.1 | -
adenylate kinase (Inorganic triphosphate) | AMP + triphosphate(5-) <=> ADP + Diphosphate | cytosol | 2.7.4.3 | BAE69_RS19315 or WP_001220233.1 | -
Deoxyuridine Kinase (ATP:Deoxyuridine) | ATP + Deoxyuridine => ADP + dUMP + H+ | cytosol | 2.7.1.145, 2.7.1.21 | (BAE69_RS24220 or WP_000068079.1) or WP_001173673.1 | -
Thymidylate Synthase | dUMP + 5,10-Methylenetetrahydrofolate => 7,8-Dihydrofolate + dTMP | cytosol | 2.1.1.45 | 1240763.3.1463_20.peg | -
DTMP Kinase | ATP + dTMP => ADP + dTDP | cytosol | 2.7.4.12, 2.7.4.13, 2.7.4.9 | WP_001257000.1 or BAE69_RS23595 | -
adenylate kinase (dTTP) | AMP + dTTP <=> ADP + dTDP | cytosol | - | 1240763.3.3874_17.peg | -
Nucleoside-Diphosphate Kinase (ATP:dTDP) | ATP + dTDP <=> ADP + dTTP | cytosol | 2.7.4.6 | BAE69_RS05865 or WP_000963837.1 | -
Deoxyuridine Phosphorylase | Deoxyuridine + phosphate <=> 2-Deoxy-D-ribose 1-phosphate + uracil | cytosol | 2.4.2.1, 2.4.2.2, 2.4.2.3, 2.4.2.4 | BAE69_RS16725 or (WP_000084573.1 or WP_000224877.1) | -
guanosine-5-triphosphate,3-diphosphate diphosphatase | Guanosine 3-diphosphate 5-triphosphate + H2O => H+ + phosphate + Guanosine 3,5-bis(diphosphate) | cytosol | 3.6.1.40 | WP_001384924.1 or BAE69_RS13235 | -
guanosine-3,5-bis(diphosphate) 3-diphosphatase | H2O + Guanosine 3,5-bis(diphosphate) => GDP + Diphosphate | cytosol | 3.1.7.2 | BAE69_RS12260 or BAE69_RS07140 | -
Inosine hydrolase | H2O + Inosine => Hypoxanthine + D-ribose | cytosol | 3.2.2.8 | BAE69_RS16970 or BAE69_RS04000 | -
Nucleoside-Diphosphate Kinase (ATP:GDP) | ATP + GDP <=> ADP + GTP | cytosol | 2.7.4.6 | BAE69_RS05865 or WP_000963837.1 | -
Nucleoside-Diphosphate Kinase (ATP:DIDP) | ATP + dIDP <=> ADP + dITP(4-) | cytosol | 2.7.4.6 | WP_000963837.1 | -
ATP:nucleoside-phosphate phosphotransferase | ATP + Nucleoside phosphate <=> ADP + Nucleoside diphosphate | cytosol | - | WP_001295237.1 or BAE69_RS14890 or BAE69_RS12250 | -
5-Nucleotidase (dAMP) | dAMP(2-) + H2O => 2-deoxyadenosine + phosphate | cytosol | 3.1.3.5, 3.1.3.89 | BAE69_RS19345 | -
Deoxyadenosine Deaminase | 2-deoxyadenosine + H2O + H+ => Deoxyinosine + Ammonium | cytosol | 3.5.4.4 | WP_000567490.1 or BAE69_RS00365 | -
5-Nucleotidase (AMP) | AMP + H2O => Adenosine + phosphate | cytosol | 3.1.3.5 | BAE69_RS19345 | -
Adenosine Kinase | Adenosine + ATP => ADP + AMP + H+ | cytosol | 2.7.1.20, 2.7.1.74 | WP_001269527.1 or BAE69_RS17345 | -
5-Nucleotidase (dGMP) | dGMP + H2O => Deoxyguanosine + phosphate | cytosol | 3.1.3.5, 3.1.3.89 | BAE69_RS19345 | -
3, 5-Cyclic-Nucleotide Phosphodiesterase | 3,5-cyclic GMP(1-) + H2O => GMP + H+ | cytosol | 3.1.4.17, 3.1.4.35 | BAE69_RS08965 | -
Guanylate Kinase (GMP:ATP) | ATP + GMP <=> ADP + GDP | cytosol | 2.7.4.8 | (BAE69_RS12250 or BAE69_RS14890 or WP_001295237.1) or (BAE69_RS12250 or BAE69_RS14890 or WP_001295237.1) | -
guanylate kinase (GMPdATP) | dATP + GMP <=> dADP + GDP | cytosol | 2.7.4.8 | BAE69_RS14890 or BAE69_RS12250 or WP_001295237.1 | -
adenylate kinase (dATP) | AMP + dATP <=> ADP + dADP | cytosol | - | 1240763.3.3874_17.peg | -
Nucleoside-Diphosphate Kinase (ATP:dADP) | ATP + dADP <=> ADP + dATP | cytosol | 2.7.4.6 | BAE69_RS05865 or WP_000963837.1 | -
ATP:AMP Phosphotransferase Ec:2.7.4.11 | ATP + dAMP(2-) <=> ADP + dADP | cytosol | 2.7.4.11 | BAE69_RS19315 or WP_001220233.1 | -
GMP Reductase | GMP + 2 H+ + NADPH => IMP + NADP+ + Ammonium | cytosol | 1.7.1.7 | 1240763.3.3465.peg | -
Adenylosuccinate Synthase | L-aspartate + GTP + IMP => N6-(1,2-Dicarboxyethyl)-AMP + GDP + 2 H+ + phosphate | cytosol | 6.3.4.4 | 1240763.3.3098.peg | -
IMP Dehydrogenase | H2O + IMP + NAD+ => H+ + NADH + Xanthosine 5-phosphate | cytosol | 1.1.1.205 | 1240763.3.1143_19.peg | -
GMP Synthase | ATP + L-glutamine + H2O + Xanthosine 5-phosphate => AMP + L-glutamate + GMP + 2 H+ + Diphosphate | cytosol | 6.3.5.2 | 1240763.3.1144_17.peg | -
5-Nucleotidase (GMP) | GMP + H2O => Guanosine + phosphate | cytosol | 3.1.3.5 | BAE69_RS19345 | -
Guanosine ribohydrolase | Guanosine + H2O => Guanine + D-ribose | cytosol | 3.2.2.1 | BAE69_RS16970 or BAE69_RS04000 | -
guanosine kinase | ATP + Guanosine => ADP + GMP + H+ | cytosol | 2.7.1.73 | BAE69_RS19330 | -
Guanosine Aminohydrolase | Guanosine + H2O + H+ <=> Ammonium + xanthosine | cytosol | 3.5.4.15 | BAE69_RS03320 | -
Xanthosine hydrolase | H2O + xanthosine => D-ribose + Xanthine | cytosol | 3.2.2.8 | BAE69_RS04000 or BAE69_RS16970 | -
5-Nucleotidase (XMP) | H2O + Xanthosine 5-phosphate => phosphate + xanthosine | cytosol | 3.1.3.5 | BAE69_RS19345 | -
Ribonucleoside-Diphosphate Reductase (ADP) | ADP + Reduced thioredoxin => dADP + H2O + Oxidized thioredoxin | cytosol | 1.17.4.1 | BAE69_RS04355 or (BAE69_RS06545 and BAE69_RS06550 and BAE69_RS06540) or BAE69_RS04350 | -
Ribonucleoside-Diphosphate Reductase (GDP) | GDP + Reduced thioredoxin => dGDP + H2O + Oxidized thioredoxin | cytosol | 1.17.4.1 | BAE69_RS04355 or (BAE69_RS06540 and BAE69_RS06550 and BAE69_RS06545) or BAE69_RS04350 | -
Ribonucleoside-Diphosphate Reductase (UDP) | Reduced thioredoxin + UDP => dUDP + H2O + Oxidized thioredoxin | cytosol | 1.17.4.1 | BAE69_RS04355 or (BAE69_RS06545 and BAE69_RS06540 and BAE69_RS06550) or BAE69_RS04350 | -
ribonucleoside-triphosphate reductase (ATP) | ATP + Reduced thioredoxin => dATP + H2O + Oxidized thioredoxin | cytosol | 1.17.4.2 | BAE69_RS15855 | -
ribonucleoside-triphosphate reductase (GTP) | GTP + Reduced thioredoxin => dGTP + H2O + Oxidized thioredoxin | cytosol | 1.17.4.2 | BAE69_RS15855 | -
Sulfate Adenylyltransferase | ATP + H+ + sulfate => 5-adenylyl sulfate(2-) + Diphosphate | cytosol | 2.7.7.4 | 1240763.3.1377_9.peg or 1240763.3.1378_10.peg | -
Adenylyl-Sulfate Kinase | 5-adenylyl sulfate(2-) + ATP => ADP + H+ + Phosphoadenosine phosphosulfate | cytosol | 2.7.1.25 | 1240763.3.1376.peg | -
Thymidine Kinase (ATP:Thymidine) | ATP + Thymidine => ADP + dTMP + H+ | cytosol | 2.7.1.145, 2.7.1.21 | (BAE69_RS24220 or WP_000068079.1) or WP_001173673.1 | -
UMP Kinase | ATP + UMP <=> ADP + UDP | cytosol | 2.7.4.14, 2.7.4.22, 2.7.4.4 | (BAE69_RS19315 or WP_001220233.1) or (WP_001295237.1 or BAE69_RS12250 or BAE69_RS14890) | -
ITPcytidine 5-phosphotransferase | Cytidine + ITP(3-) => CMP + H+ + IDP(3-) | cytosol | 2.7.4.14 | (BAE69_RS21775 or WP_000125016.1) or (WP_000808376.1 or BAE69_RS07240) | -
Nucleoside-Diphosphate Kinase (ATP:IDP) | ATP + IDP(3-) <=> ADP + ITP(3-) | cytosol | 2.7.4.6 | BAE69_RS05865 or WP_000963837.1 | -

Genes: BAE69_RS15740, WP_001065695.1, BAE69_RS12655, 1240763.3.3874_17.peg, BAE69_RS19315, WP_001220233.1, BAE69_RS13380, BAE69_RS09080, WP_000281680.1, WP_001269527.1, BAE69_RS17345, BAE69_RS08975, WP_000917117.1, 1240763.3.1376.peg, 1240763.3.3098.peg, WP_001060231.1, BAE69_RS02950, BAE69_RS17080, BAE69_RS15745, BAE69_RS08965, BAE69_RS07120, WP_000207685.1, BAE69_RS09705, BAE69_RS03510, WP_001295424.1, BAE69_RS07240, WP_000808376.1, BAE69_RS21775, WP_000125016.1, WP_000567490.1, BAE69_RS00365, WP_001234767.1, BAE69_RS03505, WP_001295237.1, BAE69_RS14890, BAE69_RS12250, WP_001257000.1, BAE69_RS23595, BAE69_RS24220, WP_000068079.1, WP_001173673.1, BAE69_RS16725, WP_000084573.1, WP_000224877.1, 1240763.3.3465.peg, 1240763.3.1144_17.peg, BAE69_RS16970, BAE69_RS04000, BAE69_RS19330, WP_001384924.1, BAE69_RS13235, BAE69_RS18355, BAE69_RS07620, BAE69_RS07625, BAE69_RS07630, 1240763.3.1143_19.peg, BAE69_RS05865, WP_000963837.1, 1240763.3.1155_16.peg, BAE69_RS19345, WP_000057094.1, BAE69_RS12260, BAE69_RS07140, BAE69_RS05320, BAE69_RS04355, BAE69_RS06545, BAE69_RS06550, BAE69_RS06540, BAE69_RS04350, BAE69_RS15855, 1240763.3.1377_9.peg, 1240763.3.1378_10.peg, 1240763.3.1463_20.peg, BAE69_RS03320

Subsystem: Nucleotide interconversion